Tryptophan metabolism - Limosilactobacillus reuteri I5007
KEGG pathway lrt00380
Organism: Limosilactobacillus reuteri I5007 (Prokaryotes > Bacteria > Bacilli > Limosilactobacillus)
Derived from the reference map by orthology, which does not show that the pathway is active here.
Class: Metabolism > Amino acid metabolism

Reactions
* (Indol-3-yl)acetamide => Indole-3-acetate. (Indol-3-yl)acetamide + H2O <=> Indole-3-acetate + Ammonia (R03096, EC 3.5.1.4). Catalysed by amidase: LRI_1107.
* 2-Oxoadipate => Glutaryl-CoA. 2-Oxoadipate + CoA + NAD+ <=> Glutaryl-CoA + CO2 + NADH + H+ (R01933, EC 1.2.1.-). Catalysed by dihydrolipoyl dehydrogenase: LRI_1272.
* Acetoacetyl-CoA => Acetyl-CoA. 2 Acetyl-CoA <=> CoA + Acetoacetyl-CoA (R00238, EC 2.3.1.9). Catalysed by acetyl-CoA C-acetyltransferase: LRI_0061.
